GCA_000018045.1 (dienerlab/2026_strain_course): L-lyxose degradation
Organism: an organism or community that the file does not name
5 reactions and 7 genes.

1. ATP:L-xylulose 5-phosphotransferase, EC 2.7.1.53
   ATP + L-Lyxulose → H+ + ADP + L-Xylulose 5-phosphate  (cytosol)
   Genes: CP000822_1_4181

2. L-ribulose-5-phosphate 3-epimerase, EC 5.1.3.22
   L-ribulose-5-phosphate ⇌ L-Xylulose 5-phosphate  (cytosol)
   Genes: CP000822_1_3029 or CP000822_1_4183

3. L-lyxose aldose-ketose-isomerase, EC 5.3.1.-
   L-Lyxulose ⇌ L-Lyxose  (cytosol)
   Genes: CP000822_1_2576

4. L-ribulose-5-phosphate 4-epimerase, EC 5.1.3.4
   L-ribulose-5-phosphate ⇌ D-Xylulose5-phosphate  (cytosol)
   Genes: CP000822_1_2762 or CP000822_1_3028 or CP000822_1_4184

5. ATP:3-dehydro-L-gulonate 6-phosphotransferase, EC 2.7.1.53
   ATP + 3-Dehydro-L-gulonate → H+ + ADP + 3-keto-L-gulonate-6-phosphate  (cytosol)
   Genes: CP000822_1_4181